Pathway: Lipoic acid metabolism - Listeria monocytogenes WSLC1042 (serotype 4b)
KEGG pathway lmox00785
Organism: Listeria monocytogenes WSLC1042 (serotype 4b) (Prokaryotes > Bacteria > Bacilli > Listeria)
Derived from the reference map by orthology, which does not show that the pathway is active here.
Class: Metabolism > Metabolism of cofactors and vitamins

## Pyruvate oxidation, pyruvate => acetyl-CoA (module M00307, complete in this genome)
1) Pyruvate + Thiamin diphosphate => 2-(alpha-Hydroxyethyl)thiamine diphosphate. Pyruvate + Thiamin diphosphate <=> 2-(alpha-Hydroxyethyl)thiamine diphosphate + CO2 (R00014, EC 1.2.4.1). Catalysed by pyruvate dehydrogenase E1 component subunit alpha: AX24_02660; pyruvate dehydrogenase E1 component subunit beta: AX24_02665.
2) 2-(alpha-Hydroxyethyl)thiamine diphosphate + Enzyme N6-(lipoyl)lysine <=> [Dihydrolipoyllysine-residue acetyltransferase] S-acetyldihydrolipoyllysine + Thiamin diphosphate (R03270, EC 1.2.4.1). Catalysed by pyruvate dehydrogenase E1 component subunit alpha: AX24_02660; pyruvate dehydrogenase E1 component subunit beta: AX24_02665.
3) [Dihydrolipoyllysine-residue acetyltransferase] S-acetyldihydrolipoyllysine => Acetyl-CoA + Enzyme N6-(dihydrolipoyl)lysine. Acetyl-CoA + Enzyme N6-(dihydrolipoyl)lysine <=> CoA + [Dihydrolipoyllysine-residue acetyltransferase] S-acetyldihydrolipoyllysine (R02569, EC 2.3.1.12). Catalysed by pyruvate dehydrogenase E2 component (dihydrolipoyllysine-residue acetyltransferase): AX24_02670.
  Alternative to steps 1-3: Pyruvate => Acetyl-CoA. Pyruvate + CoA + NAD+ <=> Acetyl-CoA + CO2 + NADH + H+ (R00209, EC 1.2.1.104). Catalysed by pyruvate dehydrogenase E1 component subunit alpha: AX24_02660; pyruvate dehydrogenase E1 component subunit beta: AX24_02665; dihydrolipoyl dehydrogenase: AX24_02675, AX24_04315; pyruvate dehydrogenase E2 component (dihydrolipoyllysine-residue acetyltransferase): AX24_02670. Alternatively: 2 Reduced ferredoxin + Acetyl-CoA + CO2 + 2 H+ <=> 2 Oxidized ferredoxin + Pyruvate + CoA (R01196, EC 1.2.7.1). Catalysed by pyruvate-ferredoxin/flavodoxin oxidoreductase: AX24_01450. Alternatively: Pyruvate + CoA + Oxidized flavodoxin <=> Acetyl-CoA + CO2 + Reduced flavodoxin (R10866, EC 1.2.8.1). Catalysed by pyruvate-ferredoxin/flavodoxin oxidoreductase: AX24_01450.
4) Enzyme N6-(dihydrolipoyl)lysine <=> Enzyme N6-(lipoyl)lysine. Enzyme N6-(dihydrolipoyl)lysine + NAD+ <=> Enzyme N6-(lipoyl)lysine + NADH + H+ (R07618, EC 1.8.1.4). Catalysed by dihydrolipoyl dehydrogenase: AX24_02675, AX24_04315.

## Glycine cleavage system (module M00621, complete in this genome)
1) Glycine + Lipoylprotein <=> [Protein]-S8-aminomethyldihydrolipoyllysine + CO2 (R03425, EC 1.4.4.2). Catalysed by glycine cleavage system P protein (glycine dehydrogenase) subunit 1: AX24_04205; glycine cleavage system P protein (glycine dehydrogenase) subunit 2: AX24_04210.
2) [Protein]-S8-aminomethyldihydrolipoyllysine + Tetrahydrofolate <=> Dihydrolipoylprotein + 5,10-Methylenetetrahydrofolate + Ammonia (R04125, EC 2.1.2.10). Catalysed by glycine cleavage system T protein (aminomethyltransferase): AX24_04200.
3) Dihydrolipoylprotein <=> Lipoylprotein. Dihydrolipoylprotein + NAD+ <=> Lipoylprotein + NADH + H+ (R03815, EC 1.8.1.4). Catalysed by dihydrolipoyl dehydrogenase: AX24_02675, AX24_04315.
4) From the substrate of step 2: Glycine + Tetrahydrofolate => Ammonia + 5,10-Methylenetetrahydrofolate. Glycine + Tetrahydrofolate + NAD+ <=> 5,10-Methylenetetrahydrofolate + Ammonia + CO2 + NADH + H+ (R01221, EC 1.4.1.27). Catalysed by glycine cleavage system P protein (glycine dehydrogenase) subunit 1: AX24_04205; glycine cleavage system P protein (glycine dehydrogenase) subunit 2: AX24_04210; dihydrolipoyl dehydrogenase: AX24_02675, AX24_04315; glycine cleavage system T protein (aminomethyltransferase): AX24_04200; glycine cleavage system H protein: AX24_10030.

## Further reactions
  Links Enzyme N6-(dihydrolipoyl)lysine + 2-Methylpropanoyl-CoA and [Dihydrolipoyllysine-residue (2-methylpropanoyl)transferase] S-(2-methylpropanoyl)dihydrolipoyllysine. 2-Methylpropanoyl-CoA + Enzyme N6-(dihydrolipoyl)lysine <=> CoA + [Dihydrolipoyllysine-residue (2-methylpropanoyl)transferase] S-(2-methylpropanoyl)dihydrolipoyllysine (R02662, EC 2.3.1.168). Catalysed by 2-oxoisovalerate dehydrogenase E2 component (dihydrolipoyl transacylase): AX24_04330.
  Links Enzyme N6-(dihydrolipoyl)lysine + (S)-2-Methylbutanoyl-CoA and [Dihydrolipoyllysine-residue (2-methylpropanoyl)transferase] S-(2-methylbutanoyl)dihydrolipoyllysine. (S)-2-Methylbutanoyl-CoA + Enzyme N6-(dihydrolipoyl)lysine <=> CoA + [Dihydrolipoyllysine-residue (2-methylpropanoyl)transferase] S-(2-methylbutanoyl)dihydrolipoyllysine (R03174, EC 2.3.1.168). Catalysed by 2-oxoisovalerate dehydrogenase E2 component (dihydrolipoyl transacylase): AX24_04330.
  Links Enzyme N6-(dihydrolipoyl)lysine + 3-Methylbutanoyl-CoA and [Dihydrolipoyllysine-residue (2-methylpropanoyl)transferase] S-(3-methylbutanoyl)dihydrolipoyllysine. 3-Methylbutanoyl-CoA + Enzyme N6-(dihydrolipoyl)lysine <=> CoA + [Dihydrolipoyllysine-residue (2-methylpropanoyl)transferase] S-(3-methylbutanoyl)dihydrolipoyllysine (R04097, EC 2.3.1.168). Catalysed by 2-oxoisovalerate dehydrogenase E2 component (dihydrolipoyl transacylase): AX24_04330.
  Links Thiamin diphosphate + 3-Methyl-2-oxobutanoic acid and 2-Methyl-1-hydroxypropyl-ThPP. 3-Methyl-2-oxobutanoic acid + Thiamin diphosphate <=> 2-Methyl-1-hydroxypropyl-ThPP + CO2 (R07599, EC 1.2.4.4). Catalysed by 2-oxoisovalerate dehydrogenase E1 component subunit alpha: AX24_04320; 2-oxoisovalerate dehydrogenase E1 component subunit beta: AX24_04325.
  Links 2-Methyl-1-hydroxypropyl-ThPP + Enzyme N6-(lipoyl)lysine and Thiamin diphosphate + [Dihydrolipoyllysine-residue (2-methylpropanoyl)transferase] S-(2-methylpropanoyl)dihydrolipoyllysine. 2-Methyl-1-hydroxypropyl-ThPP + Enzyme N6-(lipoyl)lysine <=> [Dihydrolipoyllysine-residue (2-methylpropanoyl)transferase] S-(2-methylpropanoyl)dihydrolipoyllysine + Thiamin diphosphate (R07600, EC 1.2.4.4). Catalysed by 2-oxoisovalerate dehydrogenase E1 component subunit alpha: AX24_04320; 2-oxoisovalerate dehydrogenase E1 component subunit beta: AX24_04325.
  Links Thiamin diphosphate + 4-Methyl-2-oxopentanoate and 3-Methyl-1-hydroxybutyl-ThPP. 4-Methyl-2-oxopentanoate + Thiamin diphosphate <=> 3-Methyl-1-hydroxybutyl-ThPP + CO2 (R07601, EC 1.2.4.4). Catalysed by 2-oxoisovalerate dehydrogenase E1 component subunit alpha: AX24_04320; 2-oxoisovalerate dehydrogenase E1 component subunit beta: AX24_04325.
  Links 3-Methyl-1-hydroxybutyl-ThPP + Enzyme N6-(lipoyl)lysine and Thiamin diphosphate + [Dihydrolipoyllysine-residue (2-methylpropanoyl)transferase] S-(3-methylbutanoyl)dihydrolipoyllysine. 3-Methyl-1-hydroxybutyl-ThPP + Enzyme N6-(lipoyl)lysine <=> [Dihydrolipoyllysine-residue (2-methylpropanoyl)transferase] S-(3-methylbutanoyl)dihydrolipoyllysine + Thiamin diphosphate (R07602, EC 1.2.4.4). Catalysed by 2-oxoisovalerate dehydrogenase E1 component subunit alpha: AX24_04320; 2-oxoisovalerate dehydrogenase E1 component subunit beta: AX24_04325.
  Links Thiamin diphosphate + (S)-3-Methyl-2-oxopentanoic acid and 2-Methyl-1-hydroxybutyl-ThPP. (S)-3-Methyl-2-oxopentanoic acid + Thiamin diphosphate <=> 2-Methyl-1-hydroxybutyl-ThPP + CO2 (R07603, EC 1.2.4.4). Catalysed by 2-oxoisovalerate dehydrogenase E1 component subunit alpha: AX24_04320; 2-oxoisovalerate dehydrogenase E1 component subunit beta: AX24_04325.
  Links 2-Methyl-1-hydroxybutyl-ThPP + Enzyme N6-(lipoyl)lysine and Thiamin diphosphate + [Dihydrolipoyllysine-residue (2-methylpropanoyl)transferase] S-(2-methylbutanoyl)dihydrolipoyllysine. 2-Methyl-1-hydroxybutyl-ThPP + Enzyme N6-(lipoyl)lysine <=> [Dihydrolipoyllysine-residue (2-methylpropanoyl)transferase] S-(2-methylbutanoyl)dihydrolipoyllysine + Thiamin diphosphate (R07604, EC 1.2.4.4). Catalysed by 2-oxoisovalerate dehydrogenase E1 component subunit alpha: AX24_04320; 2-oxoisovalerate dehydrogenase E1 component subunit beta: AX24_04325.
  Lipoylprotein <=> Enzyme N6-(lipoyl)lysine. Lipoylprotein + Lipoyl-carrier protein E2 <=> Glycine cleavage system H + Enzyme N6-(lipoyl)lysine (R12426, EC 2.3.1.200). Catalysed by lipoyl amidotransferase: AX24_10790.
  (R)-Lipoate => Lipoyl-AMP. ATP + (R)-Lipoate <=> Diphosphate + Lipoyl-AMP (R07770, EC 6.3.1.20). Catalysed by lipoate---protein ligase: AX24_02030, AX24_01140.
  Octanoic acid => [Lipoyl-carrier protein E2]-N6-octanoyl-L-lysine. ATP + Octanoic acid + Lipoyl-carrier protein E2 <=> [Lipoyl-carrier protein E2]-N6-octanoyl-L-lysine + AMP + Diphosphate (R12429, EC 6.3.1.20). Catalysed by lipoate---protein ligase: AX24_02030, AX24_01140.
  (R)-Lipoate => Lipoylprotein. ATP + (R)-Lipoate + Glycine cleavage system H <=> Lipoylprotein + AMP + Diphosphate (R12433, EC 6.3.1.20). Catalysed by lipoate---protein ligase: AX24_02030, AX24_01140.
  Dihydrolipoate => Dihydrolipoyl-AMP. ATP + Dihydrolipoate <=> Dihydrolipoyl-AMP + Diphosphate (R12434). Catalysed by lipoate---protein ligase: AX24_02030, AX24_01140.
  (R)-Lipoate => Enzyme N6-(lipoyl)lysine. ATP + (R)-Lipoate + Lipoyl-carrier protein E2 <=> Enzyme N6-(lipoyl)lysine + AMP + Diphosphate (R12449, EC 6.3.1.20). Catalysed by lipoate---protein ligase: AX24_02030, AX24_01140.

## Modules complete in this genome
  Glycine cleavage system (M00621)
  Pyruvate oxidation, pyruvate => acetyl-CoA (M00307)
